# Metabolic pathways - Cronobacter sakazakii ATCC BAA-894 (part 6 of 9)
KEGG pathway esa01100
Organism: Cronobacter sakazakii ATCC BAA-894 (Prokaryotes > Bacteria > Enterobacteria > Cronobacter)
Projected from a reference pathway through KEGG orthologs, so not all of it need apply to this organism.

Further reactions
* 2-Oxoglutarate <=> L-Glutamate. L-Glutamate + NADP+ + H2O <=> 2-Oxoglutarate + Ammonia + NADPH + H+ (R00248, EC 1.4.1.13). Catalysed by glutamate synthase (NADPH) large chain: ESA_03606; glutamate synthase (NADPH) small chain: ESA_03607.
* D-Erythrose 4-phosphate + Glycerone phosphate <=> Sedoheptulose 1,7-bisphosphate. Sedoheptulose 1,7-bisphosphate <=> Glycerone phosphate + D-Erythrose 4-phosphate (R01829, EC 4.1.2.13). Catalysed by fructose-bisphosphate aldolase, class II: ESA_00410; fructose-bisphosphate aldolase, class I: ESA_01135.
* trans-Anhydromevalonate 5-phosphate <=> Isopentenyl phosphate. trans-Anhydromevalonate 5-phosphate <=> Isopentenyl phosphate + CO2 (R12895, EC 4.1.1.126). Catalysed by flavin prenyltransferase: ESA_00555, ESA_00905.
* L-Lysine <=> D-Lysine (R00460, EC 5.1.1.10). Catalysed by amino-acid racemase: ESA_00461.
* 2-Oxoadipate <=> (R)-2-Hydroxyglutarate. 2-Oxoadipate + Oxygen <=> (R)-2-Hydroxyglutarate + CO2 (R13011, EC 1.13.11.93). Catalysed by 2-oxoadipate dioxygenase/decarboxylase: ESA_01715.
* (R)-2-Hydroxyglutarate <=> 2-Oxoglutarate (R13036, EC 1.1.-.-). Catalysed by (R)-2-hydroxyglutarate dehydrogenase: ESA_02097.
* Hydroxypyruvate <=> D-Glycerate. D-Glycerate + NAD+ <=> Hydroxypyruvate + NADH + H+ (R01388, EC 1.1.1.81). Catalysed by glyoxylate/hydroxypyruvate/2-ketogluconate reductase: ESA_04175; glyoxylate/hydroxypyruvate reductase: ESA_02341.
* D-Glycerate <=> 2-Phospho-D-glycerate. D-Glycerate + ATP <=> 2-Phospho-D-glycerate + ADP (R08572, EC 2.7.1.165). Catalysed by glycerate 2-kinase: ESA_02789.
* 2-Phosphoglycolate <=> Glycolate. 2-Phosphoglycolate + H2O <=> Glycolate + Orthophosphate (R01334, EC 3.1.3.18). Catalysed by phosphoglycolate phosphatase: ESA_04357.
* Hydroxypyruvate <=> D-Glycerate. D-Glycerate + NADP+ <=> Hydroxypyruvate + NADPH + H+ (R01392, EC 1.1.1.79, 1.1.1.81). Catalysed by glyoxylate/hydroxypyruvate/2-ketogluconate reductase: ESA_04175; glyoxylate/hydroxypyruvate reductase: ESA_02341.
* Uridine <=> alpha-D-Ribose 1-phosphate. Uridine + Orthophosphate <=> Uracil + alpha-D-Ribose 1-phosphate (R01876, EC 2.4.2.2, 2.4.2.3). Catalysed by uridine phosphorylase: ESA_03729; purine/pyrimidine-nucleoside phosphorylase: ESA_02910.
* D-Xylulose <=> D-Xylulose 5-phosphate. ATP + D-Xylulose <=> ADP + D-Xylulose 5-phosphate (R01639, EC 2.7.1.17). Catalysed by xylulokinase: ESA_04163.
* Cob(II)yrinate a,c diamide <=> Adenosyl cobyrinate a,c diamide. 2 ATP + 2 Cob(II)yrinate a,c diamide + [Reduced NADPH---hemoprotein reductase] <=> 2 Triphosphate + 2 Adenosyl cobyrinate a,c diamide + [Oxidized NADPH---hemoprotein reductase] (R12184, EC 2.5.1.17). Catalysed by cob(I)alamin adenosyltransferase: ESA_01566.
* 5-Carboxy-2-pentenoyl-CoA <=> (3S)-3-Hydroxyadipyl-CoA. 5-Carboxy-2-pentenoyl-CoA + H2O <=> (3S)-3-Hydroxyadipyl-CoA (R06942, EC 4.2.1.17). Catalysed by 3-hydroxyacyl-CoA dehydrogenase / enoyl-CoA hydratase / 3-hydroxybutyryl-CoA epimerase: ESA_00882; 3-hydroxyacyl-CoA dehydrogenase / enoyl-CoA hydratase / 3-hydroxybutyryl-CoA epimerase / enoyl-CoA isomerase: ESA_03714.
* (3S)-3-Hydroxyadipyl-CoA <=> 3-Oxoadipyl-CoA. (3S)-3-Hydroxyadipyl-CoA + NAD+ <=> 3-Oxoadipyl-CoA + NADH + H+ (R06941, EC 1.1.1.35). Catalysed by 3-hydroxyacyl-CoA dehydrogenase / enoyl-CoA hydratase / 3-hydroxybutyryl-CoA epimerase: ESA_00882; 3-hydroxyacyl-CoA dehydrogenase / enoyl-CoA hydratase / 3-hydroxybutyryl-CoA epimerase / enoyl-CoA isomerase: ESA_03714.
* 3-Oxoadipyl-CoA <=> Succinyl-CoA. Succinyl-CoA + Acetyl-CoA <=> CoA + 3-Oxoadipyl-CoA (R00829, EC 2.3.1.16). Catalysed by acetyl-CoA acyltransferase: ESA_00881, ESA_03715.
* 3,4-Dihydroxy-L-phenylalanine <=> 4,5-seco-Dopa. 3,4-Dihydroxy-L-phenylalanine + Oxygen <=> 4,5-seco-Dopa (R08836, EC 1.13.11.-). Catalysed by 4,5-DOPA dioxygenase extradiol: ESA_00370.
* Coproporphyrin III <=> Fe-coproporphyrin III. Fe-coproporphyrin III + 2 H+ <=> Coproporphyrin III + Fe2+ (R11329, EC 4.99.1.9). Catalysed by protoporphyrin/coproporphyrin ferrochelatase: ESA_02788.
* L-Leucine <=> 4-Methyl-2-oxopentanoate. L-Leucine + 2-Oxoglutarate <=> 4-Methyl-2-oxopentanoate + L-Glutamate (R01090, EC 2.6.1.42). Catalysed by branched-chain amino acid aminotransferase: ESA_03786.
* Oxaloacetate <=> L-Aspartate. L-Aspartate + 2-Oxoglutarate <=> Oxaloacetate + L-Glutamate (R00355, EC 2.6.1.1). Catalysed by aspartate aminotransferase: ESA_02414.
* Pyruvate <=> L-Alanine. L-Alanine + 2-Oxoglutarate <=> Pyruvate + L-Glutamate (R00258, EC 2.6.1.2). Catalysed by alanine-synthesizing transaminase: ESA_00929.
* N-Acetyl-L-citrulline <=> L-Citrulline. N-Acetyl-L-citrulline + H2O <=> Acetate + L-Citrulline (R09107, EC 3.5.1.16). Catalysed by acetylornithine deacetylase: ESA_03810.
* Anthraniloyl-CoA <=> 2-Methylquinolin-4-ol. Anthraniloyl-CoA + 2 Malonyl-CoA <=> 2-Methylquinolin-4-ol + 3 CO2 + 3 CoA (R12049, EC 2.3.1.-). Catalysed by acyl carrier protein: ESA_02251.
* Indoleglycerol phosphate <=> Indole. Indoleglycerol phosphate <=> Indole + D-Glyceraldehyde 3-phosphate (R02340, EC 4.2.1.20). Catalysed by tryptophan synthase alpha chain: ESA_01558; tryptophan synthase beta chain: ESA_01559.
* Acetate <=> Acetyl-CoA. ATP + Acetate + CoA <=> AMP + Diphosphate + Acetyl-CoA (R00235, EC 6.2.1.1). Catalysed by acetyl-CoA synthetase: ESA_00122.
* CO2 <=> Formate. CO2 + Hydrogen <=> Formate (R12754, EC 1.17.98.5). Catalysed by formate dehydrogenase (hydrogenase) / hydrogen-dependent carbon dioxide reductase: ESA_02058.
* 5,10-Methylenetetrahydrofolate <=> 5-Methyltetrahydrofolate. 5-Methyltetrahydrofolate + NAD+ <=> 5,10-Methylenetetrahydrofolate + NADH + H+ (R07168, EC 1.5.1.54). Catalysed by methylenetetrahydrofolate reductase (NADH): ESA_03820.
* Thiamin monophosphate <=> Thiamine. Thiamin monophosphate + H2O <=> Thiamine + Orthophosphate (R02135, EC 3.1.3.100). Catalysed by ribosome biogenesis GTPase / thiamine phosphate phosphatase: ESA_00170.
* 5-Hydroxyisourate <=> 5-Hydroxy-2-oxo-4-ureido-2,5-dihydro-1H-imidazole-5-carboxylate. 5-Hydroxyisourate + H2O <=> 5-Hydroxy-2-oxo-4-ureido-2,5-dihydro-1H-imidazole-5-carboxylate (R06601, EC 3.5.2.17). Catalysed by 5-hydroxyisourate hydrolase: ESA_04132.
* L-Threonine <=> 2-Oxobutanoate. L-Threonine <=> 2-Oxobutanoate + Ammonia (R00996, EC 4.3.1.19). Catalysed by threonine dehydratase: ESA_03784.
* (Gal)1 (GlcNAc)2 (S)1 <=> (Gal)1 (GlcNAc)1 (S)1. G13074 + H2O <=> G01391 + N-Acetyl-D-glucosamine (R07809, EC 3.2.1.52). Catalysed by hexosaminidase: ESA_02655.
* (Gal)1 (GlcNAc)2 (S)2 <=> (Gal)1 (GlcNAc)1 (S)1. G13073 + H2O <=> G01391 + N-Acetyl-D-glucosamine 6-sulfate (R07810, EC 3.2.1.52). Catalysed by hexosaminidase: ESA_02655.
* 7,8-Dihydroneopterin 3'-triphosphate <=> 6-Pyruvoyltetrahydropterin. 7,8-Dihydroneopterin 3'-triphosphate <=> 6-Pyruvoyltetrahydropterin + Triphosphate (R04286, EC 4.2.3.12). Catalysed by 6-pyruvoyltetrahydropterin/6-carboxytetrahydropterin synthase: ESA_00532.
* N-Acetyl-D-mannosamine <=> N-Acetyl-D-mannosamine 6-phosphate. ATP + N-Acetyl-D-mannosamine <=> ADP + N-Acetyl-D-mannosamine 6-phosphate (R02705, EC 2.7.1.60). Catalysed by N-acylmannosamine kinase: ESA_03610.
* UDP-N-acetyl-alpha-D-glucosamine <=> UDP-N-acetyl-3-(1-carboxyvinyl)-D-glucosamine. Phosphoenolpyruvate + UDP-N-acetyl-alpha-D-glucosamine <=> UDP-N-acetyl-3-(1-carboxyvinyl)-D-glucosamine + Orthophosphate (R00660, EC 2.5.1.7). Catalysed by UDP-N-acetylglucosamine 1-carboxyvinyltransferase: ESA_03582.
* Ammonia <=> L-Glutamine. ATP + L-Glutamate + Ammonia <=> ADP + Orthophosphate + L-Glutamine (R00253, EC 6.3.1.2). Catalysed by glutamine synthetase: ESA_04048.
* (2R)-3-Sulfolactate <=> 3-Sulfopyruvate. (2R)-3-Sulfolactate + NAD+ <=> 3-Sulfopyruvate + NADH + H+ (R07136, EC 1.1.1.37). Catalysed by malate dehydrogenase: ESA_03622.
* O-Phospho-L-homoserine <=> L-Threonine. O-Phospho-L-homoserine + H2O <=> L-Threonine + Orthophosphate (R01466, EC 4.2.3.1). Catalysed by threonine synthase: ESA_03333.
* Reduced FMN <=> FMN. Reduced FMN + NAD+ <=> FMN + NADH + H+ (R05705, EC 1.5.1.41). Catalysed by NAD(P)H-flavin reductase: ESA_03717.
* L-Ribulose 5-phosphate <=> D-Xylulose 5-phosphate (R05850, EC 5.1.3.4). Catalysed by L-ribulose-5-phosphate 4-epimerase: ESA_03278.
* 1-Dephospho-KDO2-lipid A <=> 1-PEtN-KDO2-lipid A. Phosphatidylethanolamine + 1-Dephospho-KDO2-lipid A <=> Diacylglycerol + 1-PEtN-KDO2-lipid A (R12202, EC 2.7.8.43). Catalysed by lipid A ethanolaminephosphotransferase: ESA_02008.
* L-Serine <=> Pyruvate. L-Serine <=> Pyruvate + Ammonia (R00220, EC 4.3.1.17, 4.3.1.19). Catalysed by L-serine dehydratase: ESA_00507, ESA_01439; threonine dehydratase: ESA_03784.
* 8-Amino-7-(carboxyamino)nonanoate <=> Dethiobiotin. 8-Amino-7-(carboxyamino)nonanoate + ATP <=> Dethiobiotin + ADP + Orthophosphate (R12934, EC 6.3.3.3). Catalysed by dethiobiotin synthetase: ESA_01737, ESA_02569.
* Decaprenol phosphate + UDP-N-acetyl-D-glucosamine <=> GlcNAc-pyrophosphoryldecaprenol. UDP-N-acetyl-D-glucosamine + Decaprenol phosphate <=> UMP + GlcNAc-pyrophosphoryldecaprenol (R12075, EC 2.7.8.35). Catalysed by UDP-GlcNAc:undecaprenyl-phosphate/decaprenyl-phosphate GlcNAc-1-phosphate transferase: ESA_03774.
* S-Adenosyl-L-methionine <=> S-Adenosyl-L-homocysteine. S-Adenosyl-L-methionine + DNA cytosine <=> S-Adenosyl-L-homocysteine + 5-Methylcytosine in DNA (R04858, EC 2.1.1.37). Catalysed by DNA (cytosine-5)-methyltransferase 1: ESA_01237, ESA_pESA2p06562.
* 1D-myo-Inositol 3-phosphate <=> myo-Inositol. 1D-myo-Inositol 3-phosphate + H2O <=> myo-Inositol + Orthophosphate (R01187, EC 3.1.3.25). Catalysed by myo-inositol-1(or 4)-monophosphatase: ESA_00718.
* Glycerone <=> Glycerone phosphate. ATP + Glycerone <=> ADP + Glycerone phosphate (R01011, EC 2.7.1.29). Catalysed by triose/dihydroxyacetone kinase / FAD-AMP lyase (cyclizing): ESA_03459.
* 6-Phospho-D-gluconate <=> 2-Dehydro-3-deoxy-6-phospho-D-gluconate. 6-Phospho-D-gluconate <=> 2-Dehydro-3-deoxy-6-phospho-D-gluconate + H2O (R02036, EC 4.2.1.12). Catalysed by phosphogluconate dehydratase: ESA_01390.
* (S)-Malate <=> Pyruvate + CO2. (S)-Malate + NADP+ <=> Pyruvate + CO2 + NADPH + H+ (R00216, EC 1.1.1.40). Catalysed by malate dehydrogenase (oxaloacetate-decarboxylating)(NADP+): ESA_00790.
* sn-Glycerol 3-phosphate <=> 1-Acyl-sn-glycerol 3-phosphate. sn-Glycerol 3-phosphate + Acyl-CoA <=> 1-Acyl-sn-glycerol 3-phosphate + CoA (R00851, EC 2.3.1.15). Catalysed by glycerol-3-phosphate O-acyltransferase: ESA_00087.
* 1-Acyl-sn-glycerol 3-phosphate <=> Phosphatidate. Phosphatidate + CoA <=> 1-Acyl-sn-glycerol 3-phosphate + Acyl-CoA (R02241, EC 2.3.1.51). Catalysed by 1-acyl-sn-glycerol-3-phosphate acyltransferase: ESA_00383.
* (S)-1-Pyrroline-5-carboxylate <=> L-Proline. L-Proline + NAD+ <=> (S)-1-Pyrroline-5-carboxylate + NADH + H+ (R01248, EC 1.5.1.2). Catalysed by pyrroline-5-carboxylate reductase: ESA_02919.
* Canthaxanthin <=> Phoenicoxanthin. Canthaxanthin + 2 Reduced ferredoxin + H+ + Oxygen <=> Phoenicoxanthin + 2 Oxidized ferredoxin + H2O (R07568, EC 1.14.15.24). Catalysed by beta-carotene 3-hydroxylase: ESA_00341.
* Phoenicoxanthin <=> Astaxanthin. Phoenicoxanthin + 2 Reduced ferredoxin + H+ + Oxygen <=> Astaxanthin + 2 Oxidized ferredoxin + H2O (R07572, EC 1.14.15.24). Catalysed by beta-carotene 3-hydroxylase: ESA_00341.
* 1,6-Anhydro-N-acetyl-beta-muramate <=> N-Acetylmuramic acid 6-phosphate. ATP + 1,6-Anhydro-N-acetyl-beta-muramate + H2O <=> ADP + N-Acetylmuramic acid 6-phosphate (R12755, EC 2.7.1.170). Catalysed by anhydro-N-acetylmuramic acid kinase: ESA_01999.
* Prephenate <=> L-Arogenate. Oxaloacetate + L-Arogenate <=> L-Aspartate + Prephenate (R01731, EC 2.6.1.57). Catalysed by aromatic-amino-acid transaminase: ESA_00101.
* Pectin <=> Pectate. Pectin + n H2O <=> n Methanol + Pectate (R02362, EC 3.1.1.11). Catalysed by pectinesterase: ESA_02576.
* L-Ornithine <=> D-Ornithine (R00672, EC 5.1.1.10). Catalysed by amino-acid racemase: ESA_00461.
* L-Arogenate <=> L-Phenylalanine. L-Arogenate <=> L-Phenylalanine + H2O + CO2 (R00691, EC 4.2.1.51). Catalysed by chorismate mutase / prephenate dehydratase: ESA_00656.
* N-Acetyl-D-glucosamine <=> N-Acetyl-D-glucosamine 6-phosphate. ATP + N-Acetyl-D-glucosamine <=> ADP + N-Acetyl-D-glucosamine 6-phosphate (R01201, EC 2.7.1.59). Catalysed by N-acetylglucosamine kinase: ESA_02226.
* L-Ornithine <=> Putrescine. L-Ornithine <=> Putrescine + CO2 (R00670, EC 4.1.1.17). Catalysed by ornithine decarboxylase: ESA_00314, ESA_02646.
* Nitrate <=> Nitrite. Nitrate + Hydroquinone <=> Nitrite + Quinone + H2O (R09497, EC 1.7.5.1). Catalysed by nitrate reductase / nitrite oxidoreductase, alpha subunit: ESA_01520; nitrate reductase / nitrite oxidoreductase, beta subunit: ESA_01521; nitrate reductase gamma subunit: ESA_01523.
* Hexadecanoic acid <=> Palmitoyl-CoA. ATP + Hexadecanoic acid + CoA <=> AMP + Palmitoyl-CoA + Diphosphate (R01280, EC 6.2.1.3). Catalysed by long-chain-fatty-acid---CoA ligase: ESA_01297, ESA_01455.
* Ubiquinone + NADH + H+ => Ubiquinol + NAD+. Ubiquinone + NADH + H+ + 4 H+ <=> Ubiquinol + NAD+ + 4 H+ (R11945, EC 7.1.1.2). Catalysed by NADH-quinone oxidoreductase subunit A: ESA_00932; NADH-quinone oxidoreductase subunit B: ESA_00933; NADH-quinone oxidoreductase subunit E: ESA_00935; NADH-quinone oxidoreductase subunit F: ESA_00936; NADH-quinone oxidoreductase subunit G: ESA_00937; NADH-quinone oxidoreductase subunit H: ESA_00938; NADH-quinone oxidoreductase subunit I: ESA_00939; NADH-quinone oxidoreductase subunit J: ESA_00940; NADH-quinone oxidoreductase subunit K: ESA_00941; NADH-quinone oxidoreductase subunit L: ESA_00942; NADH-quinone oxidoreductase subunit M: ESA_00943; NADH-quinone oxidoreductase subunit N: ESA_00944; NADH-quinone oxidoreductase subunit C/D: ESA_00934.
* D-Ribose 5-phosphate <=> 5-Phospho-alpha-D-ribose 1-diphosphate. ATP + D-Ribose 5-phosphate <=> AMP + 5-Phospho-alpha-D-ribose 1-diphosphate (R01049, EC 2.7.6.1). Catalysed by ribose-phosphate pyrophosphokinase: ESA_01494, ESA_04383.
* 2-Oxoadipate <=> Glutaryl-CoA. 2-Oxoadipate + CoA + NAD+ <=> Glutaryl-CoA + CO2 + NADH + H+ (R01933, EC 1.2.1.-). Catalysed by dihydrolipoyl dehydrogenase: ESA_03220; 2-oxoglutarate dehydrogenase E2 component (dihydrolipoamide succinyltransferase): ESA_02621.
* Malonyl-[acyl-carrier protein] + Hexadecanoyl-[acp] <=> 3-Oxostearoyl-[acp]. Hexadecanoyl-[acp] + Malonyl-[acyl-carrier protein] <=> 3-Oxostearoyl-[acp] + Acyl-carrier protein + CO2 (R07762, EC 2.3.1.179, 2.3.1.41). Catalysed by 3-oxoacyl-[acyl-carrier-protein] synthase I: ESA_00893; 3-oxoacyl-[acyl-carrier-protein] synthase II: ESA_02249.
* 3-Oxostearoyl-[acp] <=> (3R)-3-Hydroxyoctadecanoyl-[acyl-carrier protein]. 3-Oxostearoyl-[acp] + NADPH + H+ <=> (3R)-3-Hydroxyoctadecanoyl-[acyl-carrier protein] + NADP+ (R07763, EC 1.1.1.100). Catalysed by 3-oxoacyl-[acyl-carrier protein] reductase: ESA_01294, ESA_01295, ESA_02252.
* (3R)-3-Hydroxyoctadecanoyl-[acyl-carrier protein] <=> (2E)-Octadecenoyl-[acp]. (3R)-3-Hydroxyoctadecanoyl-[acyl-carrier protein] <=> (2E)-Octadecenoyl-[acp] + H2O (R07764, EC 2.3.1.-, 4.2.1.-). Catalysed by 3-hydroxyacyl-[acyl-carrier-protein] dehydratase: ESA_03161.
* (2E)-Octadecenoyl-[acp] <=> Octadecanoyl-[acyl-carrier protein]. (2E)-Octadecenoyl-[acp] + NADH + H+ <=> Octadecanoyl-[acyl-carrier protein] + NAD+ (R07765, EC 1.3.1.9). Catalysed by enoyl-[acyl-carrier protein] reductase I: ESA_01591.
* Octanoic acid <=> [Lipoyl-carrier protein E2]-N6-octanoyl-L-lysine. ATP + Octanoic acid + Lipoyl-carrier protein E2 <=> [Lipoyl-carrier protein E2]-N6-octanoyl-L-lysine + AMP + Diphosphate (R12429, EC 6.3.1.20). Catalysed by lipoate---protein ligase: ESA_03366.
* Retinol <=> Retinal. Retinol + NAD+ <=> Retinal + NADH + H+ (R02124, EC 1.1.1.1). Catalysed by S-(hydroxymethyl)glutathione dehydrogenase / alcohol dehydrogenase: ESA_01709; alcohol dehydrogenase, propanol-preferring: ESA_01682.
* Links beta-Carotene and Zeaxanthin. beta-Carotene + 4 Reduced ferredoxin + 2 H+ + 2 Oxygen <=> Zeaxanthin + 4 Oxidized ferredoxin + 2 H2O (R09747, EC 1.14.15.24). Catalysed by beta-carotene 3-hydroxylase: ESA_00341.
* CoA <=> Acyl-carrier protein. CoA + Apo-[acyl-carrier protein] <=> Adenosine 3',5'-bisphosphate + Acyl-carrier protein (R01625, EC 2.7.8.7). Catalysed by holo-[acyl-carrier protein] synthase: ESA_00696; enterobactin synthetase component D / holo-[acyl-carrier protein] synthase: ESA_02731.
* Acyl-carrier protein <=> Pantetheine 4'-phosphate. Acyl-carrier protein + H2O <=> Pantetheine 4'-phosphate + Apo-[acyl-carrier protein] (R01623, EC 3.1.4.14). Catalysed by acyl carrier protein phosphodiesterase: ESA_02898.
* Pantetheine 4'-phosphate <=> Dephospho-CoA. Dephospho-CoA + H2O <=> Pantetheine 4'-phosphate + AMP (R03036, EC 3.6.1.9). Catalysed by nucleoside triphosphate diphosphatase: ESA_00520.
* (S)-3-Hydroxybutanoyl-CoA <=> (R)-3-Hydroxybutanoyl-CoA (R03276, EC 5.1.2.3). Catalysed by 3-hydroxyacyl-CoA dehydrogenase / enoyl-CoA hydratase / 3-hydroxybutyryl-CoA epimerase: ESA_00882; 3-hydroxyacyl-CoA dehydrogenase / enoyl-CoA hydratase / 3-hydroxybutyryl-CoA epimerase / enoyl-CoA isomerase: ESA_03714.
* 3-Oxopropanoate <=> beta-Alanine. beta-Alanine + 2-Oxoglutarate <=> 3-Oxopropanoate + L-Glutamate (R00908, EC 2.6.1.19). Catalysed by 4-aminobutyrate aminotransferase: ESA_04278; 4-aminobutyrate aminotransferase / (S)-3-amino-2-methylpropionate transaminase / 5-aminovalerate transaminase: ESA_01203.
* Propanoyl-CoA <=> Propanoyl phosphate. Propanoyl-CoA + Orthophosphate <=> Propanoyl phosphate + CoA (R00921, EC 2.3.1.8). Catalysed by phosphate acetyltransferase: ESA_00922.
* Propanoyl-CoA <=> 2-Methylacetoacetyl-CoA. Propanoyl-CoA + Acetyl-CoA <=> CoA + 2-Methylacetoacetyl-CoA (R00927, EC 2.3.1.16). Catalysed by acetyl-CoA acyltransferase: ESA_00881, ESA_03715.
* 2,5-Dichloro-4-oxohex-2-enedioate <=> 2,5-Dichloro-carboxymethylenebut-2-en-4-olide. 2,5-Dichloro-carboxymethylenebut-2-en-4-olide + H2O <=> 2,5-Dichloro-4-oxohex-2-enedioate (R06835, EC 3.1.1.45). Catalysed by carboxymethylenebutenolidase: ESA_03730.
* Fumarate <=> L-Aspartate. L-Aspartate <=> Fumarate + Ammonia (R00490, EC 4.3.1.1). Catalysed by aspartate ammonia-lyase: ESA_00151.
* L-Glutamate <=> L-Glutamine. L-Glutamine + H2O <=> L-Glutamate + Ammonia (R00256, EC 3.5.1.2, 6.3.5.5). Catalysed by glutaminase: ESA_01818; carbamoyl-phosphate synthase large subunit: ESA_03297; carbamoyl-phosphate synthase small subunit: ESA_03298.
* 2-Oxoglutaramate <=> 2-Oxoglutarate. 2-Oxoglutaramate + H2O <=> 2-Oxoglutarate + Ammonia (R00269, EC 3.5.1.3). Catalysed by omega-amidase: ESA_03122.
* L-Glutamate <=> D-Glutamate (R00260, EC 5.1.1.3). Catalysed by glutamate racemase: ESA_03799.
* 2-Oxoglutarate <=> L-Glutamate. 2 L-Glutamate + NADP+ <=> L-Glutamine + 2-Oxoglutarate + NADPH + H+ (R00114, EC 1.4.1.13). Catalysed by glutamate synthase (NADPH) large chain: ESA_03606; glutamate synthase (NADPH) small chain: ESA_03607.
* L-Glutamate <=> (S)-1-Pyrroline-5-carboxylate. (S)-1-Pyrroline-5-carboxylate + NAD+ + 2 H2O <=> L-Glutamate + NADH + H+ (R00707, EC 1.2.1.88). Catalysed by RHH-type transcriptional regulator, proline utilization regulon repressor / proline dehydrogenase / delta 1-pyrroline-5-carboxylate dehydrogenase: ESA_02357.
* Glyoxylate <=> Glycolate. Glycolate + NADP+ <=> Glyoxylate + NADPH + H+ (R00465, EC 1.1.1.79). Catalysed by glyoxylate/hydroxypyruvate/2-ketogluconate reductase: ESA_04175; glyoxylate/hydroxypyruvate reductase: ESA_02341.
* (4R)-4-Hydroxy-2-oxoglutarate <=> L-erythro-4-Hydroxyglutamate. L-erythro-4-Hydroxyglutamate + 2-Oxoglutarate <=> (4R)-4-Hydroxy-2-oxoglutarate + L-Glutamate (R05052, EC 2.6.1.1). Catalysed by aspartate aminotransferase: ESA_02414.
* L-erythro-4-Hydroxyglutamate <=> L-1-Pyrroline-3-hydroxy-5-carboxylate. L-1-Pyrroline-3-hydroxy-5-carboxylate + NAD+ + 2 H2O <=> L-erythro-4-Hydroxyglutamate + NADH + H+ (R04444, EC 1.2.1.88). Catalysed by RHH-type transcriptional regulator, proline utilization regulon repressor / proline dehydrogenase / delta 1-pyrroline-5-carboxylate dehydrogenase: ESA_02357.
* L-erythro-4-Hydroxyglutamate <=> L-1-Pyrroline-3-hydroxy-5-carboxylate. L-1-Pyrroline-3-hydroxy-5-carboxylate + NADP+ + 2 H2O <=> L-erythro-4-Hydroxyglutamate + NADPH + H+ (R04445, EC 1.2.1.88). Catalysed by RHH-type transcriptional regulator, proline utilization regulon repressor / proline dehydrogenase / delta 1-pyrroline-5-carboxylate dehydrogenase: ESA_02357.
* L-erythro-4-Hydroxyglutamate <=> L-4-Hydroxyglutamate semialdehyde. L-erythro-4-Hydroxyglutamate + NADH + H+ <=> L-4-Hydroxyglutamate semialdehyde + NAD+ + H2O (R05051, EC 1.2.1.88). Catalysed by RHH-type transcriptional regulator, proline utilization regulon repressor / proline dehydrogenase / delta 1-pyrroline-5-carboxylate dehydrogenase: ESA_02357.
* Glycolaldehyde <=> Glycolate. Glycolaldehyde + NAD+ + H2O <=> Glycolate + NADH + H+ (R01333, EC 1.2.1.21). Catalysed by lactaldehyde dehydrogenase / glycolaldehyde dehydrogenase: ESA_01703.
* Pyridoxine <=> Pyridoxine phosphate. ATP + Pyridoxine <=> ADP + Pyridoxine phosphate (R01909, EC 2.7.1.35). Catalysed by pyridoxine kinase: ESA_01995.
* Glycine <=> L-2-Amino-3-oxobutanoic acid. Acetyl-CoA + Glycine <=> CoA + L-2-Amino-3-oxobutanoic acid (R00371, EC 2.3.1.29). Catalysed by glycine C-acetyltransferase: ESA_04110.
* Glycine <=> L-Threonine. L-Threonine <=> Glycine + Acetaldehyde (R00751, EC 4.1.2.48). Catalysed by threonine aldolase: ESA_02467.
* L-Threonine <=> L-2-Amino-3-oxobutanoic acid. L-Threonine + NAD+ <=> L-2-Amino-3-oxobutanoic acid + NADH + H+ (R01465, EC 1.1.1.103). Catalysed by threonine 3-dehydrogenase: ESA_04111.
* Ammonia <=> Hydroxylamine. Ammonia + NAD+ + H2O <=> Hydroxylamine + NADH + H+ (R00143, EC 1.7.99.1). Catalysed by hydroxylamine reductase: ESA_02464.
* Ammonia <=> Carbamoyl phosphate. ATP + Ammonia + HCO3- <=> ADP + Carbamoyl phosphate + H2O (R00150, EC 2.7.2.2). Catalysed by carbamate kinase: ESA_03476.
* Pyruvate <=> (S)-Lactate. (S)-Lactate + 2 Ferricytochrome c <=> Pyruvate + 2 Ferrocytochrome c + 2 H+ (R00196, EC 1.1.2.3). Catalysed by L-lactate dehydrogenase (cytochrome): ESA_03841.
* Acetate <=> Acetyl adenylate. ATP + Acetate <=> Diphosphate + Acetyl adenylate (R00316, EC 6.2.1.1). Catalysed by acetyl-CoA synthetase: ESA_00122.
* Acetyl adenylate <=> Acetyl-CoA. Acetyl adenylate + CoA <=> AMP + Acetyl-CoA (R00236, EC 6.2.1.1). Catalysed by acetyl-CoA synthetase: ESA_00122.
* Acetaldehyde <=> Acetate. Acetaldehyde + NADP+ + H2O <=> Acetate + NADPH + H+ (R00711, EC 1.2.1.-). Catalysed by aldehyde dehydrogenase: ESA_01681.
* Methylphosphonate <=> alpha-D-Ribose 1-methylphosphonate 5-triphosphate. ATP + Methylphosphonate <=> alpha-D-Ribose 1-methylphosphonate 5-triphosphate + Adenine (R10185, EC 2.7.8.37). Catalysed by alpha-D-ribose 1-methylphosphonate 5-triphosphate synthase subunit PhnH: ESA_00130.
* Methylglyoxal <=> Pyruvate. Methylglyoxal + NAD+ + H2O <=> Pyruvate + NADH + H+ (R00203, EC 1.2.1.22). Catalysed by lactaldehyde dehydrogenase / glycolaldehyde dehydrogenase: ESA_01703.
* Acetyl phosphate <=> Acetate. Acetyl phosphate + H2O <=> Acetate + Orthophosphate (R00317, EC 3.6.1.7). Catalysed by acylphosphatase: ESA_02381.
* Pyruvate <=> Acetyl-CoA. Acetyl-CoA + Formate <=> CoA + Pyruvate (R00212, EC 2.3.1.54). Catalysed by formate C-acetyltransferase: ESA_02441.
* Pyruvate <=> (S)-Lactate. (S)-Lactate + NAD+ <=> Pyruvate + NADH + H+ (R00703, EC 1.1.1.27). Catalysed by L-lactate dehydrogenase: ESA_01812.
* Pyruvate <=> (R)-Lactate. (R)-Lactate + NAD+ <=> Pyruvate + NADH + H+ (R00704, EC 1.1.1.28). Catalysed by D-lactate dehydrogenase (quinone): ESA_01106; D-lactate dehydrogenase: ESA_01687.
* Pyruvate <=> L-Cysteine. L-Cysteine + H2O <=> Hydrogen sulfide + Pyruvate + Ammonia (R00782, EC 4.4.1.1, 4.4.1.13). Catalysed by cystathionine gamma-lyase: ESA_02766; cysteine-S-conjugate beta-lyase: ESA_01364, ESA_01979.
* L-Cystine <=> Thiocysteine. L-Cystine + H2O <=> Pyruvate + Ammonia + Thiocysteine (R02408, EC 4.4.1.1, 4.4.1.13). Catalysed by cystathionine gamma-lyase: ESA_02766; cysteine-S-conjugate beta-lyase: ESA_01364, ESA_01979.
* L-Cysteate <=> 3-Sulfopyruvate. L-Cysteate + 2-Oxoglutarate <=> 3-Sulfopyruvate + L-Glutamate (R02433, EC 2.6.1.1). Catalysed by aspartate aminotransferase: ESA_02414.
* D-Alanine <=> D-Alanyl-D-alanine. ATP + 2 D-Alanine <=> ADP + Orthophosphate + D-Alanyl-D-alanine (R01150, EC 6.3.2.4). Catalysed by D-alanine-D-alanine ligase: ESA_02926, ESA_03246.
* Pyruvate <=> Mercaptopyruvate. Mercaptopyruvate + Thioredoxin <=> Hydrogen sulfide + Pyruvate + Thioredoxin disulfide (R03105, EC 2.8.1.2). Catalysed by thiosulfate/3-mercaptopyruvate sulfurtransferase: ESA_00734.
* L-Cysteine <=> D-Cysteine (R00903, EC 5.1.1.10). Catalysed by amino-acid racemase: ESA_00461.
* D-Cysteine <=> Pyruvate. D-Cysteine + H2O <=> Hydrogen sulfide + Ammonia + Pyruvate (R01874, EC 4.4.1.15). Catalysed by D-cysteine desulfhydrase: ESA_01304.
* Pyruvate <=> Acetate. Pyruvate + Ubiquinone + H2O <=> Acetate + Ubiquinol + CO2 (R03145, EC 1.2.5.1). Catalysed by pyruvate dehydrogenase (quinone): ESA_00671, ESA_02466.
* 3-Sulfinylpyruvate <=> 3-Sulfino-L-alanine. 3-Sulfino-L-alanine + 2-Oxoglutarate <=> 3-Sulfinylpyruvate + L-Glutamate (R02619, EC 2.6.1.1). Catalysed by aspartate aminotransferase: ESA_02414.
* L-Cysteine + [Enzyme]-cysteine <=> [Enzyme]-S-sulfanylcysteine. [Enzyme]-cysteine + L-Cysteine <=> [Enzyme]-S-sulfanylcysteine + L-Alanine (R07460, EC 2.8.1.7). Catalysed by cysteine desulfurase: ESA_00721.
* Pyruvate <=> (R)-Lactate. (R)-Lactate + Quinone <=> Pyruvate + Hydroquinone (R11591, EC 1.1.5.12). Catalysed by D-lactate dehydrogenase (quinone): ESA_01106.
* Mercaptopyruvate <=> L-Cysteine. L-Cysteine + 2-Oxoglutarate <=> Mercaptopyruvate + Glutamate (R00896, EC 2.6.1.1). Catalysed by aspartate aminotransferase: ESA_02414.
* Methylglyoxal <=> Hydroxyacetone. Methylglyoxal + NADPH + H+ <=> Hydroxyacetone + NADP+ (R02528, EC 1.1.1.-). Catalysed by NADP-dependent alcohol dehydrogenase: ESA_00271.
* Phosphoenolpyruvate <=> Pyruvate. Nucleoside triphosphate + Pyruvate <=> NDP + Phosphoenolpyruvate (R02320, EC 2.7.1.40). Catalysed by pyruvate kinase: ESA_01387, ESA_02086.
* Oxaloacetate <=> L-Aspartate. L-Aspartate + H2O + Oxygen <=> Oxaloacetate + Ammonia + Hydrogen peroxide (R00357, EC 1.4.3.16). Catalysed by L-aspartate oxidase: ESA_00684.
* 2-Oxoglutarate <=> Succinyl-CoA. 2-Oxoglutarate + CoA + NAD+ <=> Succinyl-CoA + CO2 + NADH + H+ (R08549, EC 1.2.1.105). Catalysed by 2-oxoglutarate dehydrogenase E1 component: ESA_02622; dihydrolipoyl dehydrogenase: ESA_03220; 2-oxoglutarate dehydrogenase E2 component (dihydrolipoamide succinyltransferase): ESA_02621.
* D-Glutamate <=> D-Glutamine. D-Glutamine + H2O <=> D-Glutamate + Ammonia (R01579, EC 3.5.1.2). Catalysed by glutaminase: ESA_01818.
* L-Glutamine <=> D-Glutamine (R00579, EC 5.1.1.10). Catalysed by amino-acid racemase: ESA_00461.
* 4-Hydroxybutanoic acid <=> Succinate semialdehyde. 4-Hydroxybutanoic acid + NAD+ <=> Succinate semialdehyde + NADH + H+ (R01644, EC 1.1.1.61). Catalysed by 4-hydroxybutyrate dehydrogenase / sulfolactaldehyde 3-reductase: ESA_04058.
* 2-Methylprop-2-enoyl-CoA <=> (S)-3-Hydroxyisobutyryl-CoA. 2-Methylprop-2-enoyl-CoA + H2O <=> (S)-3-Hydroxyisobutyryl-CoA (R04224, EC 4.2.1.17). Catalysed by 3-hydroxyacyl-CoA dehydrogenase / enoyl-CoA hydratase / 3-hydroxybutyryl-CoA epimerase: ESA_00882; 3-hydroxyacyl-CoA dehydrogenase / enoyl-CoA hydratase / 3-hydroxybutyryl-CoA epimerase / enoyl-CoA isomerase: ESA_03714.
* (S)-Methylmalonate semialdehyde <=> L-3-Aminoisobutanoate. L-3-Aminoisobutanoate + 2-Oxoglutarate <=> (S)-Methylmalonate semialdehyde + L-Glutamate (R04188, EC 2.6.1.22). Catalysed by 4-aminobutyrate aminotransferase / (S)-3-amino-2-methylpropionate transaminase / 5-aminovalerate transaminase: ESA_01203.
